Selenocompound metabolism in Gardnerella vaginalis ATCC 14018 = JCM 11026
Subsystem of 585528.11 (emmamglass/Gardnerella_Pangenome), a genome-scale metabolic model of Gardnerella vaginalis ATCC 14018 = JCM 11026. It holds 6 reactions and 15 genes.
The model file names no subsystems; reactions are grouped by the subsystem or pathway that their identifiers have in BiGG, VMH, KEGG or MetaCyc, so a group may be only a fragment of its pathway.
Identifiers like rvi:RVIR1_05940 are KEGG genes, often of other species, which seem to stand in for this genome's matching genes.

- Selenocysteine + AH2 ⇌ L-Alanine + Selenide + A in the cytosol. CHLREDRAFT_179884 aminotransferase-like protein [SP:A8JGE3_CHLRE] (EC 4.4.1.16), encoded by rvi:RVIR1_05940 or cuj:CUL131002_1183c or gvg:HMPREF0421_20528.
- Selenite + 3 NADPH + 4 H+ ⇌ 3 H2O + 3 NADP + Selenide in the cytosol. Hydrogen selenide:NADP+ oxidoreductase (EC 1.8.1.-, 1.8.1.9), encoded by tvo:TVG1183005 or tsm:ASU32_13775 or gvg:HMPREF0421_20118 or cmr:Cycma_1744.
- Methylselenic acid + 2 NADPH + 3 H+ ⇌ Methaneselenol + 2 H2O + 2 NADP in the cytosol. methaneselenol:NADP+ oxidoreductase (EC 1.8.1.9), encoded by tvo:TVG1183005 or tsm:ASU32_13775 or gvg:HMPREF0421_20118 or cmr:Cycma_1744.
- Selenate + ATP ⇌ PPi + Adenylylselenate in the cytosol. ATP:selenate adenylyltransferase (EC 2.7.7.4), encoded by azt:TSH58p_03810 or gak:X907_0578 or pmob:HG718_01310 or rpe:RPE_1761 or abq:ABAZ39_06030.
- Selenohomocysteine + 5-Methyltetrahydropteroyltri-L-glutamate ⇌ Selenomethionine + Tetrahydropteroyltri-L-glutamate in the cytosol. 5-methyltetrahydropteroyltri-L-glutamate:L-selenohomocysteine Se-methyltransferase (EC 2.1.1.13, 2.1.1.14), encoded by gvh:HMPREF9231_0819 or daa:AKL17_2636.
- ATP + 2 H+ + Selenomethionine + tRNA(Met) ⇌ Selenomethionyl-tRNA(Met) + PPi + AMP in the cytosol. Selenomethionine:tRNAMet ligase (AMP-forming) (EC 6.1.1.10), encoded by gvg:HMPREF0421_20283.

Genes: rvi:RVIR1_05940, cuj:CUL131002_1183c, gvg:HMPREF0421_20528, tvo:TVG1183005, tsm:ASU32_13775, gvg:HMPREF0421_20118, cmr:Cycma_1744, azt:TSH58p_03810, gak:X907_0578, pmob:HG718_01310, rpe:RPE_1761, abq:ABAZ39_06030, gvh:HMPREF9231_0819, daa:AKL17_2636, gvg:HMPREF0421_20283